Path2Models BMID000000140418: Aminoacyl-tRNA biosynthesis
Organism: Acetohalobium arabaticum (strain ATCC 49924 / DSM 5501 / Z-7288)
27 reactions and 48 genes.
The model assigns no subsystems; reactions are grouped by the KEGG pathway of their KEGG reaction, so a group may be only a fragment of its pathway. Arrows are two-way because the pipeline did not curate directions.

- H(+) + phosphate + L-selenocysteinyl-tRNA(Sec) <=> selenophosphate + L-seryl-tRNA(Sec) in the intracellular. selenophosphate:L-seryl-tRNASec selenium transferase (EC 2.9.1.1), encoded by Acear_2282 or MetaCyc_GHPK_2366_MONOMER.
- H(+) + ATP + L-serine + tRNA(Sec) <=> diphosphate(3-) + AMP + L-seryl-tRNA(Sec) in the intracellular. L-serine:tRNASec ligase (AMP-forming) (EC 6.1.1.11), encoded by Acear_0028 or MetaCyc_GHPK_33_MONOMER.
- H(+) + diphosphate(3-) + AMP + L-isoleucyl-tRNA(Ile) <=> L-isoleucine zwitterion + ATP + tRNA(Ile) in the intracellular. L-Isoleucine:tRNA(Ile) ligase (AMP-forming) (EC 6.1.1.5), encoded by Acear_0883 or MetaCyc_GHPK_950_MONOMER.
- H(+) + diphosphate(3-) + AMP + L-histidyl-tRNA(His) <=> L-histidine zwitterion + ATP + tRNA(His) in the intracellular. L-Histidine:tRNA(His) ligase (AMP-forming) (EC 6.1.1.21), encoded by Acear_0722 or MetaCyc_GHPK_772_MONOMER or MetaCyc_GHPK_1541_MONOMER.
- H(+) + diphosphate(3-) + AMP + L-phenylalanyl-tRNA(Phe) <=> ATP + tRNA(Phe) + L-phenylalanine in the intracellular. L-Phenylalanine:tRNA(Ala) ligase (AMP-forming) (EC 6.1.1.20), encoded by Acear_0356 or Acear_0397 or Acear_0398 or MetaCyc_GHPK_431_MONOMER or MetaCyc_GHPK_430_MONOMER.
- 2 H(+) + diphosphate(3-) + AMP + Arg-tRNA(Arg) <=> ATP + L-argininium(1+) + tRNA(Arg) in the intracellular. L-Arginine:tRNA(Arg) ligase (AMP-forming) (EC 6.1.1.19), encoded by Acear_2243 or MetaCyc_GHPK_2326_MONOMER.
- H(+) + ATP + L-cysteine zwitterion + tRNA(Cys) <=> diphosphate(3-) + AMP + L-cysteinyl-tRNA(Cys) in the intracellular. L-Cysteine:tRNA(Cys) ligase (AMP-forming) (EC 6.1.1.16), encoded by Acear_0141 or MetaCyc_GHPK_166_MONOMER.
- H(+) + diphosphate(3-) + AMP + glycyl-tRNA(Gly) <=> glycine + ATP + tRNA(Gly) in the intracellular. glycine:tRNA(Gly) ligase (AMP-forming) (EC 6.1.1.14), encoded by Acear_0682 or Acear_0683 or MetaCyc_GHPK_729_MONOMER or MetaCyc_GHPK_730_MONOMER.
- ATP + L-aspartate(1-) + tRNA(Asp) <=> diphosphate(3-) + AMP + L-aspartyl-tRNA(Asn) in the intracellular. L-Aspartate:tRNA(Asp) ligase (AMP-forming) (EC 6.1.1.12, 6.1.1.23), encoded by Acear_0723 or MetaCyc_GHPK_773_MONOMER.
- H2O + ATP + L-glutamine zwitterion + L-aspartyl-tRNA(Asn) <=> 2 H(+) + ADP + L-glutamate + Asn-tRNA(Asn) + phosphate in the intracellular. Asp-tRNA(Asn):L-glutamine amido-ligase (ADP-forming) (EC 6.3.5.6), encoded by Acear_2054 or Acear_2055 or Acear_2056.
- H(+) + diphosphate(3-) + AMP + Asn-tRNA(Asn) <=> L-asparagine zwitterion + ATP + tRNA(Asn) in the intracellular. L-Asparagine:tRNA(Asn) ligase (AMP-forming) (EC 6.1.1.22), no gene assigned.
- H2O + ATP + L-glutamine zwitterion + L-glutamyl-tRNA(Glu) <=> 2 H(+) + ADP + L-glutamate + Gln-tRNA(Gln) + phosphate in the intracellular. Glu-tRNA(Gln):L-glutamine amido-ligase(ADP-forming) (EC 6.3.5.7), encoded by Acear_2054 or Acear_2055 or Acear_2056.
- H(+) + diphosphate(3-) + AMP + Gln-tRNA(Gln) <=> ATP + L-glutamine zwitterion + tRNA(Gln) in the intracellular. L-Glutamine:tRNA(Gln) ligase (AMP-forming) (EC 6.1.1.18), no gene assigned.
- H(+) + ATP + tRNA(Gln) + L-glutamate <=> diphosphate(3-) + AMP + L-glutamyl-tRNA(Glu) in the intracellular. L-Glutamate:tRNA(Gln) ligase (AMP-forming) (EC 6.1.1.24), encoded by Acear_0139.
- ATP + L-glutamate + tRNA(Glu) <=> diphosphate(3-) + AMP + L-glutamyl-tRNA(Glu) in the intracellular. L-glutamate:tRNA(Glu) ligase (AMP-forming) (EC 6.1.1.17, 6.1.1.24), encoded by Acear_0139 or MetaCyc_GHPK_164_MONOMER.
- H(+) + diphosphate(3-) + AMP + L-seryl-tRNA(Ser) <=> ATP + L-serine + tRNA(Ser) in the intracellular. L-Serine:tRNA(Ser) ligase (AMP-forming) (EC 6.1.1.11), encoded by Acear_0028 or MetaCyc_GHPK_33_MONOMER.
- H(+) + diphosphate(3-) + AMP + Met-tRNA(Met) <=> ATP + L-methionine zwitterion + tRNA(Met) in the intracellular. L-Methionine:tRNAMet ligase (AMP-forming) (EC 6.1.1.10), encoded by Acear_0053 or MetaCyc_GHPK_64_MONOMER.
- H(+) + diphosphate(3-) + AMP + L-valyl-tRNA(Val) <=> L-valine zwitterion + ATP + tRNA(Val) in the intracellular. L-Valine:tRNAVal ligase (AMP-forming) (EC 6.1.1.9), encoded by Acear_0512 or MetaCyc_GHPK_558_MONOMER.
- H(+) + diphosphate(3-) + AMP + Ala-tRNA(Ala) <=> ATP + L-alanine zwitterion + tRNA(Ala) in the intracellular. L-Alanine:tRNA(Ala) ligase (AMP-forming) (EC 6.1.1.7), encoded by Acear_0411 or MetaCyc_GHPK_451_MONOMER.
- H(+) + ATP + L-lysinium(1+) + MNXM95609 <=> diphosphate(3-) + AMP + L-lysyl-tRNA(Lys) in the intracellular. L-Lysine:tRNALys ligase (AMP-forming) (EC 6.1.1.6), encoded by Acear_0123 or MetaCyc_GHPK_137_MONOMER.
- H(+) + diphosphate(3-) + AMP + Leu-tRNA(Leu) <=> L-leucine zwitterion + ATP + tRNA(Leu) in the intracellular. L-Leucine:tRNA(Leu) ligase (AMP-forming) (EC 6.1.1.4), encoded by Acear_0581 or MetaCyc_GHPK_628_MONOMER.
- H(+) + diphosphate(3-) + AMP + L-threonyl-tRNA(Thr) <=> L-threonine zwitterion + ATP + tRNA(Thr) in the intracellular. L-Threonine:tRNA(Thr) ligase (AMP-forming) (EC 6.1.1.3), encoded by Acear_0387.
- H(+) + diphosphate(3-) + AMP + L-tryptophyl-tRNA(Trp) <=> ATP + tRNA(Trp) + L-tryptophan zwitterion in the intracellular. L-Tryptophan -tRNA(Trp) ligase (AMP-forming) (EC 6.1.1.2), encoded by Acear_1685 or MetaCyc_GHPK_1767_MONOMER.
- H(+) + diphosphate(3-) + AMP + L-tyrosyl-tRNA(Tyr) <=> ATP + L-tyrosine zwitterion + tRNA(Tyr) in the intracellular. L-Tyrosine:tRNA(Tyr) ligase (AMP-forming) (EC 6.1.1.1), encoded by Acear_0406 or MetaCyc_GHPK_446_MONOMER.
- H(+) + diphosphate(3-) + AMP + L-prolyl-tRNA(Pro) <=> L-proline + ATP + tRNA(Pro) in the intracellular. L-proline:tRNA(Pro) ligase (AMP-forming) (EC 6.1.1.15), encoded by Acear_0370 or MetaCyc_GHPK_400_MONOMER.
- ATP + L-pyrrolysine + tRNA(Pyl) <=> diphosphate(3-) + AMP + L-pyrrolysyl-tRNA(Pyl) in the intracellular. L-pyrrolysine:tRNA(Pyl) ligase (AMP-forming) (EC 6.1.1.26), encoded by MetaCyc_GHPK_385_MONOMER.
- (6S)-5,6,7,8-tetrahydrofolate + N-formylmethionyl-tRNA(fMet) <=> 10-formyltetrahydrofolate(2-) + Met-tRNA(Met) in the intracellular. 10-Formyltetrahydrofolate:L-methionyl-tRNA N-formyltransferase (EC 2.1.2.9), encoded by Acear_1441.

Genes: Acear_2282, MetaCyc_GHPK_2366_MONOMER, Acear_1441, Acear_0883, MetaCyc_GHPK_950_MONOMER, Acear_0722, MetaCyc_GHPK_772_MONOMER, MetaCyc_GHPK_1541_MONOMER, Acear_0356, Acear_0397, Acear_0398, MetaCyc_GHPK_431_MONOMER, MetaCyc_GHPK_430_MONOMER, Acear_2243, MetaCyc_GHPK_2326_MONOMER, Acear_0141, MetaCyc_GHPK_166_MONOMER, Acear_0682, Acear_0683, MetaCyc_GHPK_729_MONOMER, MetaCyc_GHPK_730_MONOMER, Acear_0723, MetaCyc_GHPK_773_MONOMER, Acear_0028, MetaCyc_GHPK_33_MONOMER, Acear_0053, MetaCyc_GHPK_64_MONOMER, Acear_0512, MetaCyc_GHPK_558_MONOMER, Acear_0411, MetaCyc_GHPK_451_MONOMER, Acear_0123, MetaCyc_GHPK_137_MONOMER, Acear_0581, MetaCyc_GHPK_628_MONOMER, Acear_0387, Acear_1685, MetaCyc_GHPK_1767_MONOMER, Acear_0406, MetaCyc_GHPK_446_MONOMER, Acear_0370, MetaCyc_GHPK_400_MONOMER, Acear_2054, Acear_2055, Acear_2056, Acear_0139, MetaCyc_GHPK_164_MONOMER, MetaCyc_GHPK_385_MONOMER